Reactions with no subsystem in an organism or community that the file does not name (part 2 of 5)
Subsystem of BF_LR_Cellulose (itsamit/BovineGut), a genome-scale metabolic model of an organism or community that the file does not name. It holds 819 reactions and 436 genes.

- 14-methyl-3-oxo-hexa-decanoyl-ACP + H+ + NADPH => 14-methyl-3-hydroxy-hexa-decanoyl-ACP + NADP in the c0bf. 14-methyl-3-oxo-hexa-decanoyl-ACP:NADP+ oxidoreductase (EC 1.1.1.0), encoded by unknown gene.
- 14-methyl-3-hydroxy-hexa-decanoyl-ACP => 14-methyl-trans-hexa-dec-2-enoyl-ACP + H2O in the c0bf. 14-methyl-3-hydroxy-hexa-decanoyl-ACP hydro-lyase (EC 4.2.1.0), encoded by unknown gene.
- 14-methyl-trans-hexa-dec-2-enoyl-ACP + H+ + NADPH => NADP + 14-methyl-hexa-decanoyl-ACP in the c0bf. 14-methyl-trans-hexa-dec-2-enoyl-ACP:NADP+ oxidoreductase (A-specific) (EC 1.3.1.0), encoded by unknown gene.
- 24 CDPglycerol + Diglucosyl-1,2 diisohexadecanoylglycerol <=> Isohexadecanoyllipoteichoic acid (n=24), linked, unsubstituted + 24 CMP + 24 H+ in the c0bf. isohexadecanoyl-lipoteichoic acid synthesis (n=24), linked, unsubstituted (EC 2.7.8.12), encoded by fig|6666666.1032887.peg.3563.
- => DNA replication in the c0bf. DNA replication, encoded by (fig|6666666.1032887.peg.2493) and unknown gene and (fig|6666666.1032887.peg.2967) and unknown gene and (fig|6666666.1032887.peg.3307) and (fig|6666666.1032887.peg.3370) and unknown genes and (fig|6666666.1032887.peg.3308) and unknown gene and (fig|6666666.1032887.peg.3830) and (fig|6666666.1032887.peg.832 or fig|6666666.1032887.peg.3003) and (fig|6666666.1032887.peg.1757) and (fig|6666666.1032887.peg.545) and (fig|6666666.1032887.peg.3311) and (fig|6666666.1032887.peg.2336) and (fig|6666666.1032887.peg.2335) and unknown gene and (fig|6666666.1032887.peg.1446) and (fig|6666666.1032887.peg.3910 or fig|6666666.1032887.peg.2126) and (fig|6666666.1032887.peg.1586 or fig|6666666.1032887.peg.1269 or fig|6666666.1032887.peg.2870) and unknown gene and (fig|6666666.1032887.peg.3312).
- Guanidinoethyl methyl phosphate + ATP <=> N'-Phosphoguanidinoethyl methyl phosphate + ADP + H+ in the c0bf. ATP:guanidinoethyyl-methyl-phosphate phosphotransferase (EC 2.7.3.7), encoded by fig|6666666.1032887.peg.960.
- ribose-5-phosphate + ATP + H+ <=> Ribose 1,5-bisphosphate + ADP in the c0bf. ATP:D-ribose-5-phosphate 1-phosphotransferase (EC 2.7.1.18), encoded by fig|6666666.1032887.peg.2035.
- 1-Acyl-sn-glycero-3-phosphoethanolamine hexadec-9-enoyl + H2O <=> Glycerophosphoethanolamine + hexadecenoate + H+ in the c0bf. Lysophospholipase L1 (2-acylglycerophosphoethanolamine, n-C16:1) (periplasm) (EC 3.1.1.5), encoded by fig|6666666.1032887.peg.2854.
- 2-Acyl-sn-glycero-3-phosphoethanolamine dodecanoyl + H2O <=> H+ + Glycerophosphoethanolamine + ddca in the c0bf. Lysophospholipase L2 (2-acylglycerophosphoethanolamine, n-C12:0) (EC 3.1.1.5), encoded by fig|6666666.1032887.peg.2854.
- L-2-Lysophosphatidylethanolamine + H2O <=> H+ + Glycerophosphoethanolamine + octadecenoate in the c0bf. Lysophospholipase L1 (2-acylglycerophosphoethanolamine, n-C18:1) (periplasm) (EC 3.1.1.5), encoded by fig|6666666.1032887.peg.2854.
- 2-Acyl-sn-glycero-3-phosphoethanolamine (n-C16:0) + H2O <=> Palmitate + H+ + Glycerophosphoethanolamine in the c0bf. Lysophospholipase L2 (2-acylglycerophosphoethanolamine, n-C16:0) (EC 3.1.1.5), encoded by fig|6666666.1032887.peg.2854.
- 1-hexadecanoyl-sn-glycerol 3-phosphate + H2O <=> 2 H+ + Glycerol-3-phosphate + Palmitate in the c0bf. Lysophospholipase L1 (2-acylglycerophosphotidate, n-C16:0) (periplasm) (EC 3.1.1.5), encoded by fig|6666666.1032887.peg.2854.
- Glycerol-3-phosphate + CDP-1,2-diisopentadecanoylglycerol <=> Diisopentadecanoylphosphatidylglycerophosphate + CMP in the c0bf. isopentadecanoyl-CDPdiacylglycerol:sn-glycerol-3-phosphate 3-phosphatidyltransferase (EC 2.7.8.5), encoded by fig|6666666.1032887.peg.1294.
- 2-dodecanoyl-sn-glycerol 3-phosphate + H2O <=> ddca + 2 H+ + Glycerol-3-phosphate in the c0bf. Lysophospholipase L2 (2-acylglycerophosphotidate, n-C12:0) (EC 3.1.1.5), encoded by fig|6666666.1032887.peg.2854.
- 1-dodecanoyl-sn-glycerol 3-phosphate + H2O <=> H+ + Glycerol-3-phosphate + ddca in the c0bf. Lysophospholipase L1 (2-acylglycerophosphotidate, n-C12:0) (periplasm) (EC 3.1.1.5), encoded by fig|6666666.1032887.peg.2854.
- 2-octadec-11-enoyl-sn-glycerol 3-phosphate + H2O <=> octadecenoate + 2 H+ + Glycerol-3-phosphate in the c0bf. Lysophospholipase L2 (2-acylglycerophosphotidate, n-C18:1) (EC 3.1.1.5), encoded by fig|6666666.1032887.peg.2854.
- 1-octadec-11-enoyl-sn-glycerol 3-phosphate + H2O <=> 2 H+ + Glycerol-3-phosphate + octadecenoate in the c0bf. Lysophospholipase L1 (2-acylglycerophosphotidate, n-C18:1) (periplasm) (EC 3.1.1.5), encoded by fig|6666666.1032887.peg.2854.
- Glycerol-3-phosphate + CDP-1,2-dianteisopentadecanoylglycerol <=> Dianteisopentadecanoylphosphatidylglycerophosphate + CMP in the c0bf. anteisopentadecanoyl-CDPdiacylglycerol:sn-glycerol-3-phosphate 3-phosphatidyltransferase (EC 2.7.8.5), encoded by fig|6666666.1032887.peg.1294.
- CDP-1,2-dihexadecanoylglycerol + Glycerol-3-phosphate <=> Phosphatidylglycerophosphate dihexadecanoyl + CMP in the c0bf. Phosphatidylglycerol synthase (n-C16:0) (EC 2.7.8.5), encoded by fig|6666666.1032887.peg.1294.
- CDP-1,2-dioctadec-11-enoylglycerol + Glycerol-3-phosphate <=> Phosphatidylglycerophosphate dioctadec-11-enoyl + CMP in the c0bf. Phosphatidylglycerol synthase (n-C18:1) (EC 2.7.8.5), encoded by fig|6666666.1032887.peg.1294.
- 2-octadecanoyl-sn-glycerol 3-phosphate + H2O <=> ocdca + 2 H+ + Glycerol-3-phosphate in the c0bf. Lysophospholipase L2 (2-acylglycerophosphotidate, n-C18:0) (EC 3.1.1.5), encoded by fig|6666666.1032887.peg.2854.
- Q + Glycerol-3-phosphate <=> QH2 + Glycerone-phosphate in the c0bf. sn-glycerol 3-phosphate:ubiquinone oxidoreductase (EC 1.1.5.3), encoded by fig|6666666.1032887.peg.335.
- Chinone + Glycerol-3-phosphate <=> Quinol + Glycerone-phosphate in the c0bf. sn-glycerol 3-phosphate:quinone oxidoreductase (EC 1.1.5.3), encoded by fig|6666666.1032887.peg.335.
- 1-octadecanoyl-sn-glycerol 3-phosphate + H2O <=> H+ + Glycerol-3-phosphate + ocdca in the c0bf. Lysophospholipase L1 (2-acylglycerophosphotidate, n-C18:0) (periplasm) (EC 3.1.1.5), encoded by fig|6666666.1032887.peg.2854.
- Glycerol-3-phosphate + CDP-1,2-diisohexadecanoylglycerol <=> Diisohexadecanoylphosphatidylglycerophosphate + CMP in the c0bf. isohexadecanoyl-CDPdiacylglycerol:sn-glycerol-3-phosphate 3-phosphatidyltransferase (EC 2.7.8.5), encoded by fig|6666666.1032887.peg.1294.
- 2-hexadec-9-enoyl-sn-glycerol 3-phosphate + H2O <=> 2 H+ + Glycerol-3-phosphate + hexadecenoate in the c0bf. Lysophospholipase L2 (2-acylglycerophosphotidate, n-C16:1) (EC 3.1.1.5), encoded by fig|6666666.1032887.peg.2854.
- 2-hexadecanoyl-sn-glycerol 3-phosphate + H2O <=> 2 H+ + Glycerol-3-phosphate + Palmitate in the c0bf. Lysophospholipase L2 (2-acylglycerophosphotidate, n-C16:0) (EC 3.1.1.5), encoded by fig|6666666.1032887.peg.2854.
- Glycerol-3-phosphate + CDP-1,2-ditetradec-7-enoylglycerol <=> Phosphatidylglycerophosphate ditetradec-7-enoyl + CMP in the c0bf. Phosphatidylglycerol synthase (n-C14:1) (EC 2.7.8.5), encoded by fig|6666666.1032887.peg.1294.
- 2-tetradecanoyl-sn-glycerol 3-phosphate + H2O <=> 2 H+ + Glycerol-3-phosphate + Myristic acid in the c0bf. Lysophospholipase L2 (2-acylglycerophosphotidate, n-C14:0) (EC 3.1.1.5), encoded by fig|6666666.1032887.peg.2854.
- Glycerol-3-phosphate + CDP-1,2-ditetradecanoylglycerol <=> Phosphatidylglycerophosphate ditetradecanoyl + CMP in the c0bf. Phosphatidylglycerol synthase (n-C14:0) (EC 2.7.8.5), encoded by fig|6666666.1032887.peg.1294.
- 1-hexadec-9-enoyl-sn-glycerol 3-phosphate + H2O <=> 2 H+ + Glycerol-3-phosphate + hexadecenoate in the c0bf. Lysophospholipase L1 (2-acylglycerophosphotidate, n-C16:1) (periplasm) (EC 3.1.1.5), encoded by fig|6666666.1032887.peg.2854.
- Glycerol-3-phosphate + CDP-1,2-diisotetradecanoylglycerol <=> Diisotetradecanoylphosphatidylglycerophosphate + CMP in the c0bf. isotetradecanoyl-CDPdiacylglycerol:sn-glycerol-3-phosphate 3-phosphatidyltransferase (EC 2.7.8.5), encoded by fig|6666666.1032887.peg.1294.
- 1-tetradecanoyl-sn-glycerol 3-phosphate + H2O <=> H+ + Glycerol-3-phosphate + Myristic acid in the c0bf. Lysophospholipase L1 (2-acylglycerophosphotidate, n-C14:0) (periplasm) (EC 3.1.1.5), encoded by fig|6666666.1032887.peg.2854.
- Glycerol-3-phosphate + CDP-1,2-didodecanoylglycerol <=> Phosphatidylglycerophosphate didodecanoyl + CMP in the c0bf. Phosphatidylglycerol synthase (n-C12:0) (EC 2.7.8.5), encoded by fig|6666666.1032887.peg.1294.
- Glycerol-3-phosphate + CDP-1,2-dihexadec-9-enoylglycerol <=> Phosphatidylglycerophosphate dihexadec-9-enoyl + CMP in the c0bf. Phosphatidylglycerol synthase (n-C16:1) (EC 2.7.8.5), encoded by fig|6666666.1032887.peg.1294.
- 2-Acyl-sn-glycero-3-phosphoethanolamine tetradecanoyl + H2O <=> Myristic acid + H+ + Glycerophosphoethanolamine in the c0bf. Lysophospholipase L2 (2-acylglycerophosphoethanolamine, n-C14:0) (EC 3.1.1.5), encoded by fig|6666666.1032887.peg.2854.
- 2-Acyl-sn-glycero-3-phosphoethanolamine octadec-11-enoyl + H2O <=> H+ + Glycerophosphoethanolamine + octadecenoate in the c0bf. Lysophospholipase L2 (2-acylglycerophosphoethanolamine, n-C18:1) (EC 3.1.1.5), encoded by fig|6666666.1032887.peg.2854.
- 2-Acyl-sn-glycero-3-phosphoethanolamine (n-C18:0) + H2O <=> H+ + Glycerophosphoethanolamine + ocdca in the c0bf. Lysophospholipase L2 (2-acylglycerophosphoethanolamine, n-C18:0) (EC 3.1.1.5), encoded by fig|6666666.1032887.peg.2854.
- 1-Acyl-sn-glycero-3-phosphoethanolamine tetradecanoyl + H2O <=> H+ + Glycerophosphoethanolamine + Myristic acid in the c0bf. Lysophospholipase L1 (2-acylglycerophosphoethanolamine, n-C14:0) (periplasm) (EC 3.1.1.5), encoded by fig|6666666.1032887.peg.2854.
- 1-Acyl-sn-glycero-3-phosphoethanolamine dodecanoyl + H2O <=> H+ + Glycerophosphoethanolamine + ddca in the c0bf. Lysophospholipase L1 (2-acylglycerophosphoethanolamine, n-C12:0) (periplasm) (EC 3.1.1.5), encoded by fig|6666666.1032887.peg.2854.
- 1-Acyl-sn-glycero-3-phosphoethanolamine hexadecanoyl + H2O <=> H+ + Palmitate + Glycerophosphoethanolamine in the c0bf. Lysophospholipase L1 (2-acylglycerophosphoethanolamine, n-C16:0) (periplasm) (EC 3.1.1.5), encoded by fig|6666666.1032887.peg.2854.
- 1-Acyl-sn-glycero-3-phosphoglycerol hexadecanoyl + H2O <=> H+ + Palmitate + Glycerophosphoglycerol in the c0bf. Lysophospholipase L1 (2-acylglycerophosphoglycerol, n-C16:0) (periplasm) (EC 3.1.1.5), encoded by fig|6666666.1032887.peg.2854.
- 2-Acyl-sn-glycero-3-phosphoglycerol hexadecanoyl + H2O <=> H+ + Palmitate + Glycerophosphoglycerol in the c0bf. Lysophospholipase L2 (2-acylglycerophosphoglycerol, n-C16:0) (EC 3.1.1.5), encoded by fig|6666666.1032887.peg.2854.
- Glycerophosphoglycerol + H2O => Glycerol + H+ + Glycerol-3-phosphate in the c0bf. Glycerophosphodiester phosphodiesterase (Glycerophosphoglycerol) (EC 3.1.4.46), encoded by fig|6666666.1032887.peg.2800 or fig|6666666.1032887.peg.970.
- 1-Acyl-sn-glycero-3-phosphoglycerol hexadec-9-enoyl + H2O <=> H+ + Glycerophosphoglycerol + hexadecenoate in the c0bf. Lysophospholipase L1 (2-acylglycerophosphoglycerol, n-C16:1) (periplasm) (EC 3.1.1.5), encoded by fig|6666666.1032887.peg.2854.
- 2-Acyl-sn-glycero-3-phosphoglycerol dodecanoyl + H2O <=> H+ + ddca + Glycerophosphoglycerol in the c0bf. Lysophospholipase L2 (2-acylglycerophosphoglycerol, n-C12:0) (EC 3.1.1.5), encoded by fig|6666666.1032887.peg.2854.
- 1-Acyl-sn-glycero-3-phosphoglycerol dodecanoyl + H2O <=> H+ + ddca + Glycerophosphoglycerol in the c0bf. Lysophospholipase L1 (2-acylglycerophosphoglycerol, n-C12:0) (periplasm) (EC 3.1.1.5), encoded by fig|6666666.1032887.peg.2854.
- 1-Acyl-sn-glycero-3-phosphoglycerol octadecanoyl + H2O <=> H+ + ocdca + Glycerophosphoglycerol in the c0bf. Lysophospholipase L1 (2-acylglycerophosphoglycerol, n-C18:0) (periplasm) (EC 3.1.1.5), encoded by fig|6666666.1032887.peg.2854.
- 2-Acyl-sn-glycero-3-phosphoglycerol octadecanoyl + H2O <=> H+ + ocdca + Glycerophosphoglycerol in the c0bf. Lysophospholipase L2 (2-acylglycerophosphoglycerol, n-C18:0) (EC 3.1.1.5), encoded by fig|6666666.1032887.peg.2854.
- 1-Acyl-sn-glycero-3-phosphoglycerol tetradec-7-enoyl + H2O <=> H+ + Glycerophosphoglycerol + tetradecenoate in the c0bf. Lysophospholipase L1 (2-acylglycerophosphoglycerol, n-C14:1) (periplasm) (EC 3.1.1.5), encoded by fig|6666666.1032887.peg.2854.
- 2-Acyl-sn-glycero-3-phosphoglycerol tetradecanoyl + H2O <=> H+ + Glycerophosphoglycerol + Myristic acid in the c0bf. Lysophospholipase L2 (2-acylglycerophosphoglycerol, n-C14:0) (EC 3.1.1.5), encoded by fig|6666666.1032887.peg.2854.
- 2-Acyl-sn-glycero-3-phosphoglycerol octadec-11-enoyl + H2O <=> H+ + Glycerophosphoglycerol + octadecenoate in the c0bf. Lysophospholipase L2 (2-acylglycerophosphoglycerol, n-C18:1) (EC 3.1.1.5), encoded by fig|6666666.1032887.peg.2854.
- 1-Acyl-sn-glycero-3-phosphoglycerol tetradecanoyl + H2O <=> H+ + Glycerophosphoglycerol + Myristic acid in the c0bf. Lysophospholipase L1 (2-acylglycerophosphoglycerol, n-C14:0) (periplasm) (EC 3.1.1.5), encoded by fig|6666666.1032887.peg.2854.
- 1-Acyl-sn-glycero-3-phosphoglycerol octadec-11-enoyl + H2O <=> H+ + Glycerophosphoglycerol + octadecenoate in the c0bf. Lysophospholipase L1 (2-acylglycerophosphoglycerol, n-C18:1) (periplasm) (EC 3.1.1.5), encoded by fig|6666666.1032887.peg.2854.
- 2-Acyl-sn-glycero-3-phosphoglycerol hexadec-9-enoyl + H2O <=> H+ + Glycerophosphoglycerol + hexadecenoate in the c0bf. Lysophospholipase L2 (2-acylglycerophosphoglycerol, n-C16:1) (EC 3.1.1.5), encoded by fig|6666666.1032887.peg.2854.
- ATP + CoA + hexadecenoate => Hexadecenoyl-CoA + PPi + AMP in the c0bf. fatty-acid--CoA ligase (hexadecenoate), peroxisomal, encoded by fig|6666666.1032887.peg.2932 or fig|6666666.1032887.peg.2685 or fig|6666666.1032887.peg.1864 or fig|6666666.1032887.peg.2211 or fig|6666666.1032887.peg.946 or fig|6666666.1032887.peg.417 or fig|6666666.1032887.peg.3897.
- 2-Acyl-sn-glycero-3-phosphoethanolamine hexadec-9-enoyl + H2O <=> H+ + Glycerophosphoethanolamine + hexadecenoate in the c0bf. Lysophospholipase L2 (2-acylglycerophosphoethanolamine, n-C16:1) (EC 3.1.1.5), encoded by fig|6666666.1032887.peg.2854.
- 1-Acyl-sn-glycero-3-phosphoethanolamine tetradec-7-enoyl + H2O <=> H+ + Glycerophosphoethanolamine + tetradecenoate in the c0bf. Lysophospholipase L1 (2-acylglycerophosphoethanolamine, n-C14:1) (periplasm) (EC 3.1.1.5), encoded by fig|6666666.1032887.peg.2854.
- ATP + CoA + octadecenoate => Octadecenoyl-CoA + PPi + AMP in the c0bf. fatty-acid--CoA ligase (octadecenoate), encoded by fig|6666666.1032887.peg.3897 or fig|6666666.1032887.peg.2932 or fig|6666666.1032887.peg.2685 or fig|6666666.1032887.peg.2211 or fig|6666666.1032887.peg.1864 or fig|6666666.1032887.peg.417 or fig|6666666.1032887.peg.946.
- Deoxylimonate + H2O <=> Deoxylimononic acid D-ring-lactone + H+ in the c0bf. Deoxylimonate A-ring-lactonohydrolase (EC 3.1.1.46), encoded by fig|6666666.1032887.peg.2854.
- CMP-N-acetylneuraminate + GT1a <=> GQ1 + CMP + H+ in the c0bf. rxn03463 (EC 2.4.99.8), encoded by fig|6666666.1032887.peg.3363.
- Neu5Ac + GT1b <=> H2O + GQ1 in the c0bf. Acylneuraminyl hydrolase (EC 3.2.1.18), encoded by fig|6666666.1032887.peg.3612 or fig|6666666.1032887.peg.3611 or fig|6666666.1032887.peg.673 or fig|6666666.1032887.peg.3264 or fig|6666666.1032887.peg.674 or fig|6666666.1032887.peg.1048 or fig|6666666.1032887.peg.2885 or fig|6666666.1032887.peg.3613 or fig|6666666.1032887.peg.1974 or fig|6666666.1032887.peg.675 or fig|6666666.1032887.peg.747 or fig|6666666.1032887.peg.2996 or fig|6666666.1032887.peg.798.
- LACT + H2O <=> D-Glucose + Galactose in the c0bf. Lactose galactohydrolase (EC 3.2.1.108, 3.2.1.23), encoded by fig|6666666.1032887.peg.3066 or fig|6666666.1032887.peg.3295 or fig|6666666.1032887.peg.905 or fig|6666666.1032887.peg.1806 or fig|6666666.1032887.peg.3127 or fig|6666666.1032887.peg.614 or fig|6666666.1032887.peg.257 or fig|6666666.1032887.peg.1166 or fig|6666666.1032887.peg.291 or fig|6666666.1032887.peg.1157 or fig|6666666.1032887.peg.2198 or fig|6666666.1032887.peg.133 or fig|6666666.1032887.peg.293 or fig|6666666.1032887.peg.405 or fig|6666666.1032887.peg.2567 or fig|6666666.1032887.peg.135 or fig|6666666.1032887.peg.3295 or fig|6666666.1032887.peg.905 or fig|6666666.1032887.peg.3066 or fig|6666666.1032887.peg.257 or fig|6666666.1032887.peg.291 or fig|6666666.1032887.peg.1166 or fig|6666666.1032887.peg.614 or fig|6666666.1032887.peg.1806 or fig|6666666.1032887.peg.3127 or fig|6666666.1032887.peg.133 or fig|6666666.1032887.peg.293 or fig|6666666.1032887.peg.2198 or fig|6666666.1032887.peg.1157 or fig|6666666.1032887.peg.2567 or fig|6666666.1032887.peg.135 or fig|6666666.1032887.peg.405.
- 2 H+ + 2 Glucose-1-phosphate <=> D-glucose-1,6-biphosphate + D-Glucose in the c0bf. D-Glucose-1-phosphate:D-glucose-1-phosphate 6-phosphotransferase (EC 2.7.1.41), encoded by fig|6666666.1032887.peg.2509 or fig|6666666.1032887.peg.4022.
- D-Glucose <=> D-Fructose in the c0bf. D glucose aldose ketose isomerase (EC 5.3.1.5), encoded by fig|6666666.1032887.peg.1136.
- D-Fructose + ATP <=> ADP + H+ + D-fructose-6-phosphate in the c0bf. ATP:D-fructose 6-phosphotransferase (EC 2.7.1.1, 2.7.1.4), encoded by fig|6666666.1032887.peg.825 or fig|6666666.1032887.peg.1024.
- ADP + D-fructose-6-phosphate <=> AMP + 2 H+ + D-fructose-1,6-bisphosphate in the c0bf. ADP:D-fructose-6-phosphate 1-phosphotransferase (EC 2.7.1.146), encoded by fig|6666666.1032887.peg.419.
- D-mannose-6-phosphate <=> D-fructose-6-phosphate in the c0bf. D mannose 6 phosphate aldose ketose isomerase (EC 5.3.1.8), encoded by fig|6666666.1032887.peg.3019.
- D-glucose-6-phosphate <=> D-fructose-6-phosphate in the c0bf. D glucose 6 phosphate aldose ketose isomerase (EC 5.3.1.9), encoded by fig|6666666.1032887.peg.1136.
- D-Fructose 2,6-bisphosphate + H2O <=> Phosphate + 2 H+ + D-fructose-6-phosphate in the c0bf. beta D fructose 2 6 bisphosphate 2 phosphohydrolase (EC 3.1.3.46), encoded by fig|6666666.1032887.peg.3974 or fig|6666666.1032887.peg.3433.
- alpha-Methyl-D-glucoside + H2O <=> D-Glucose + Methanol in the c0bf. beta-glucosidase (methyl-alpha-D-glucoside) (EC 3.2.1.21), encoded by fig|6666666.1032887.peg.674 or fig|6666666.1032887.peg.3264 or fig|6666666.1032887.peg.673 or fig|6666666.1032887.peg.3612 or fig|6666666.1032887.peg.3611 or fig|6666666.1032887.peg.1974 or fig|6666666.1032887.peg.3613 or fig|6666666.1032887.peg.2885 or fig|6666666.1032887.peg.1048 or fig|6666666.1032887.peg.747 or fig|6666666.1032887.peg.2996 or fig|6666666.1032887.peg.798 or fig|6666666.1032887.peg.675.
- beta-Methylglucoside + H2O <=> D-Glucose + Methanol in the c0bf. beta-glucosidase (EC 3.2.1.21), encoded by fig|6666666.1032887.peg.3264 or fig|6666666.1032887.peg.674 or fig|6666666.1032887.peg.3612 or fig|6666666.1032887.peg.3611 or fig|6666666.1032887.peg.673 or fig|6666666.1032887.peg.675 or fig|6666666.1032887.peg.2996 or fig|6666666.1032887.peg.798 or fig|6666666.1032887.peg.747 or fig|6666666.1032887.peg.3613 or fig|6666666.1032887.peg.2885 or fig|6666666.1032887.peg.1974 or fig|6666666.1032887.peg.1048.
- Cyanoglycoside + H2O <=> Cyanohydrin + D-Glucose in the c0bf. Cyanoglycoside glucohydrolase (EC 3.2.1.21), encoded by fig|6666666.1032887.peg.3240.
- Maltose + Maltohexaose <=> Maltoheptaose + D-Glucose in the c0bf. Amylomaltase (maltohexaose) (EC 2.4.1.25), encoded by fig|6666666.1032887.peg.3877 or fig|6666666.1032887.peg.3959.
- GA1 + H2O <=> Galactose + GA2 in the c0bf. Gal beta1 3GalNAc beta1 4Gal beta1 4Glc beta1 1Cer galactohydrolase (EC 3.2.1.23), encoded by fig|6666666.1032887.peg.3127 or fig|6666666.1032887.peg.1806 or fig|6666666.1032887.peg.614 or fig|6666666.1032887.peg.291 or fig|6666666.1032887.peg.1166 or fig|6666666.1032887.peg.257 or fig|6666666.1032887.peg.3066 or fig|6666666.1032887.peg.905 or fig|6666666.1032887.peg.3295 or fig|6666666.1032887.peg.405 or fig|6666666.1032887.peg.2567 or fig|6666666.1032887.peg.135 or fig|6666666.1032887.peg.1157 or fig|6666666.1032887.peg.2198 or fig|6666666.1032887.peg.293 or fig|6666666.1032887.peg.133.
- GM2 + H2O <=> GA2 + Neu5Ac in the c0bf. rxn06752 (EC 3.2.1.18), encoded by fig|6666666.1032887.peg.3612 or fig|6666666.1032887.peg.3611 or fig|6666666.1032887.peg.673 or fig|6666666.1032887.peg.3264 or fig|6666666.1032887.peg.674 or fig|6666666.1032887.peg.1048 or fig|6666666.1032887.peg.3613 or fig|6666666.1032887.peg.2885 or fig|6666666.1032887.peg.1974 or fig|6666666.1032887.peg.675 or fig|6666666.1032887.peg.747 or fig|6666666.1032887.peg.2996 or fig|6666666.1032887.peg.798.
- Neu5Ac + LacCer <=> GM3 + H2O in the c0bf. rxn06394 (EC 3.2.1.18), encoded by fig|6666666.1032887.peg.1048 or fig|6666666.1032887.peg.3613 or fig|6666666.1032887.peg.2885 or fig|6666666.1032887.peg.1974 or fig|6666666.1032887.peg.675 or fig|6666666.1032887.peg.2996 or fig|6666666.1032887.peg.747 or fig|6666666.1032887.peg.798 or fig|6666666.1032887.peg.3611 or fig|6666666.1032887.peg.3612 or fig|6666666.1032887.peg.673 or fig|6666666.1032887.peg.3264 or fig|6666666.1032887.peg.674.
- H2O + GT1b <=> GD1b + Neu5Ac in the c0bf. rxn03467 (EC 3.2.1.18), encoded by fig|6666666.1032887.peg.1048 or fig|6666666.1032887.peg.2885 or fig|6666666.1032887.peg.3613 or fig|6666666.1032887.peg.1974 or fig|6666666.1032887.peg.675 or fig|6666666.1032887.peg.798 or fig|6666666.1032887.peg.2996 or fig|6666666.1032887.peg.747 or fig|6666666.1032887.peg.3612 or fig|6666666.1032887.peg.3611 or fig|6666666.1032887.peg.673 or fig|6666666.1032887.peg.3264 or fig|6666666.1032887.peg.674.
- GM1 + Neu5Ac <=> H2O + GD1a in the c0bf. rxn06760 (EC 3.2.1.18), encoded by fig|6666666.1032887.peg.3264 or fig|6666666.1032887.peg.674 or fig|6666666.1032887.peg.3612 or fig|6666666.1032887.peg.3611 or fig|6666666.1032887.peg.673 or fig|6666666.1032887.peg.675 or fig|6666666.1032887.peg.747 or fig|6666666.1032887.peg.2996 or fig|6666666.1032887.peg.798 or fig|6666666.1032887.peg.3613 or fig|6666666.1032887.peg.2885 or fig|6666666.1032887.peg.1974 or fig|6666666.1032887.peg.1048.
- GD1a + CMP-N-acetylneuraminate <=> GT1b + CMP + H+ in the c0bf. rxn03185 (EC 2.4.99.8), encoded by fig|6666666.1032887.peg.3363.
- CMP-N-acetylneuraminate + GM1 <=> CMP + H+ + GD1b in the c0bf. rxn06759 (EC 2.4.99.8), encoded by fig|6666666.1032887.peg.3363.
- Nucleoside phosphate + ATP <=> NDP + ADP in the c0bf. ATP:nucleoside-phosphate phosphotransferase (EC 2.7.4.4), encoded by fig|6666666.1032887.peg.1291.
- 1,2-Diacyl-sn-glycerol ditetradec-7-enoyl + ATP <=> 1,2-ditetradec-7-enoyl-sn-glycerol 3-phosphate + ADP in the c0bf. diacylglycerol kinase (n-C14:1) (EC 2.7.1.107), encoded by fig|6666666.1032887.peg.1693.
- CTP + 1,2-ditetradec-7-enoyl-sn-glycerol 3-phosphate <=> CDP-1,2-ditetradec-7-enoylglycerol + PPi + H+ in the c0bf. CDP-diacylglycerol synthetase (n-C14:1) (EC 2.7.7.41), encoded by fig|6666666.1032887.peg.3338.
- L-Serine + CDP-1,2-ditetradec-7-enoylglycerol => CMP + 2 H+ + phosphatidylserine ditetradec-7-enoyl in the c0bf. Phosphatidylserine syntase (n-C14:1) (EC 2.7.8.8), encoded by fig|6666666.1032887.peg.670.
- phosphatidylserine ditetradec-7-enoyl + 2 H+ <=> phosphatidylethanolamine ditetradec-7-enoyl + CO2 in the c0bf. Phosphatidylserine decarboxylase (n-C14:1) (EC 4.1.1.65), encoded by fig|6666666.1032887.peg.669.
- H2S2O3 + O-Acetyl-L-serine + trdrd => Acetate + Sulfite + H+ + L-Cysteine + trdox in the c0bf. O3 acetyl L serine thiosulfate 2 amino 2 carboxyethyltransferase reducing L cysteine forming (EC 2.5.1.47, 2.5.1.49), encoded by fig|6666666.1032887.peg.3145.
- 3,4-Dihydroxypyridine + O-Acetyl-L-serine <=> 3-(3,4-Dihydroxypyridin-1-yl)-L-alanine + Acetate + 2 H+ in the c0bf. O3-Acetyl-L-serine acetate-lyase (adding 3,4-dihydroxypyridin-1-yl) (EC 2.5.1.52), encoded by fig|6666666.1032887.peg.1355.
- (R)-Mandelate + NAD <=> Benzoylformate + NADH + H+ in the c0bf. rxn02687 (EC 1.1.1.379, 1.2.1.-), encoded by fig|6666666.1032887.peg.18.
- 4-methyl-pentanoyl-ACP + Malonyl-acyl-carrierprotein- => 6-methyl-3-oxo-heptanoyl-ACP + CO2 + ACP in the c0bf. 4-methyl-pentanoyl-ACP:malonyl-[acyl-carrier-protein] C-acyltransferase (decarboxylating) (EC 2.3.1.0), encoded by (fig|6666666.1032887.peg.3206) and (fig|6666666.1032887.peg.3210).
- Riboflavin + NADH + 2 H+ <=> Reduced riboflavin + NAD in the c0bf. reduced riboflavin NAD plus oxidoreductase (EC 1.5.1.30, 1.5.1.41), encoded by fig|6666666.1032887.peg.3054.
- TTP + NAD <=> NADP + H+ + dTDP in the c0bf. NAD kinase (dTTP) (EC 2.7.1.23), encoded by fig|6666666.1032887.peg.3366.
- gly-pro-L + H2O => Glycine + L-Proline in the c0bf. methionyl aminopeptidase, encoded by fig|6666666.1032887.peg.2639 or fig|6666666.1032887.peg.2852.
- fa4 + ATP + CoA => fa4coa + PPi + AMP in the c0bf. FACOAL150(anteiso) (EC 6.2.1.3), encoded by fig|6666666.1032887.peg.3897 or fig|6666666.1032887.peg.1864 or fig|6666666.1032887.peg.2211 or fig|6666666.1032887.peg.2685 or fig|6666666.1032887.peg.2932 or fig|6666666.1032887.peg.946 or fig|6666666.1032887.peg.417.
- L-Lactate + Ubiquinone-8 => Ubiquinol-8 + Pyruvate in the c0bf. lactate oxidation (EC 1.1.2.3), encoded by fig|6666666.1032887.peg.116.
- Reducedferredoxin + CO2 + Acetyl-CoA + H+ <=> Oxidizedferredoxin + CoA + Pyruvate in the c0bf. pyruvate ferredoxin oxidoreductase (EC 1.2.7.1), encoded by fig|6666666.1032887.peg.1422.
- ALCTT + TPP <=> Pyruvate + 2-Hydroxyethyl-ThPP in the c0bf. 2-Acetolactate pyruvate-lyase (carboxylating) (EC 2.2.1.6), encoded by (fig|6666666.1032887.peg.3624 or fig|6666666.1032887.peg.3627) and (fig|6666666.1032887.peg.3628 or fig|6666666.1032887.peg.34).
- 2-Oxobutyrate + 2-Hydroxyethyl-ThPP <=> 2-Aceto-2-hydroxybutanoate + TPP in the c0bf. (S)-2-Aceto-2-hydroxybutanoate pyruvate-lyase (carboxylating) (EC 2.2.1.6), encoded by (fig|6666666.1032887.peg.34 or fig|6666666.1032887.peg.3628) and (fig|6666666.1032887.peg.3624 or fig|6666666.1032887.peg.3627).
- CO2 + H+ + Succinyl-CoA + Reducedferredoxin <=> CoA + 2-Oxoglutarate + Oxidizedferredoxin in the c0bf. 2-oxoglutarate synthase (rev) (EC 1.2.7.3), no gene assigned.
- 6-methyl-heptanoyl-ACP + Malonyl-acyl-carrierprotein- => 8-methyl-3-oxo-nonanoyl-ACP + CO2 + ACP in the c0bf. 6-methyl-heptanoyl-ACP:malonyl-[acyl-carrier-protein] C-acyltransferase (decarboxylating) (EC 2.3.1.0), encoded by (fig|6666666.1032887.peg.3210) and (fig|6666666.1032887.peg.3206).
- 1,2-Diisopentadecanoyl-sn-glycerol + ATP <=> 1,2-diisopentadecanoyl-sn-glycerol 3-phosphate + ADP in the c0bf. isopentadecanoyl-Diacylglycerol kinase (EC 2.7.1.107), encoded by fig|6666666.1032887.peg.1693.
- CTP + 1,2-diisopentadecanoyl-sn-glycerol 3-phosphate <=> PPi + H+ + CDP-1,2-diisopentadecanoylglycerol in the c0bf. isopentadecanoyl-phosphatidate cytidylyltransferase (EC 2.7.7.41), encoded by fig|6666666.1032887.peg.3338.
- L-Serine + CDP-1,2-diisopentadecanoylglycerol => CMP + 2 H+ + Diisopentadecanoylphosphatidylserine in the c0bf. isopentadecanoyl-CDPdiacylglycerol-serine O-phosphatidyltransferase (EC 2.7.8.8), encoded by fig|6666666.1032887.peg.670.
- Diisopentadecanoylphosphatidylserine + 2 H+ <=> Diisopentadecanoylphosphatidylethanolamine + CO2 in the c0bf. isopentadecanoyl-phosphatidylserine decarboxylase (EC 4.1.1.65), encoded by fig|6666666.1032887.peg.669.
- Biuret + H2O + H+ <=> Urea + CO2 + NH3 in the c0bf. Biuret amidohydrolase (EC 3.5.1.84), encoded by fig|6666666.1032887.peg.3831 or fig|6666666.1032887.peg.2765.
- D-Ribose <=> D-Ribulose in the c0bf. D ribose aldose ketose isomerase (EC 5.3.1.20), encoded by fig|6666666.1032887.peg.3303.
- 1,2-Diacyl-sn-glycerol dioctadec-11-enoyl + ATP <=> 1,2-dioctadec-11-enoyl-sn-glycerol 3-phosphate + ADP in the c0bf. diacylglycerol kinase (n-C18:1) (EC 2.7.1.107), encoded by fig|6666666.1032887.peg.1693.
- CTP + 1,2-dioctadec-11-enoyl-sn-glycerol 3-phosphate <=> PPi + H+ + CDP-1,2-dioctadec-11-enoylglycerol in the c0bf. CDP-diacylglycerol synthetase (n-C18:1) (EC 2.7.7.41), encoded by fig|6666666.1032887.peg.3338.
- L-Serine + CDP-1,2-dioctadec-11-enoylglycerol => phosphatidylserine dioctadec-11-enoyl + CMP + 2 H+ in the c0bf. Phosphatidylserine syntase (n-C18:1) (EC 2.7.8.8), encoded by fig|6666666.1032887.peg.670.
- 2 H+ + phosphatidylserine dioctadec-11-enoyl <=> phosphatidylethanolamine dioctadec-11-enoyl + CO2 in the c0bf. Phosphatidylserine decarboxylase (n-C18:1) (EC 4.1.1.65), encoded by fig|6666666.1032887.peg.669.
- 1,2-Diacyl-sn-glycerol dihexadecanoyl + ATP <=> 1,2-dihexadecanoyl-sn-glycerol 3-phosphate + ADP in the c0bf. diacylglycerol kinase (n-C16:0) (EC 2.7.1.107), encoded by fig|6666666.1032887.peg.1693.
- CTP + 1,2-dihexadecanoyl-sn-glycerol 3-phosphate <=> PPi + H+ + CDP-1,2-dihexadecanoylglycerol in the c0bf. CDP-diacylglycerol synthetase (n-C16:0) (EC 2.7.7.41), encoded by fig|6666666.1032887.peg.3338.
- L-Serine + CDP-1,2-dihexadecanoylglycerol => CMP + 2 H+ + phosphatidylserine dihexadecanoyl in the c0bf. Phosphatidylserine syntase (n-C16:0) (EC 2.7.8.8), encoded by fig|6666666.1032887.peg.670.
- phosphatidylserine dihexadecanoyl + 2 H+ <=> phosphatidylethanolamine dihexadecanoyl + CO2 in the c0bf. Phosphatidylserine decarboxylase (n-C16:0) (EC 4.1.1.65), encoded by fig|6666666.1032887.peg.669.
- Undecaprenyl-diphospho-N-acetylmuramoyl-(N-acetylglucosamine)-L-alanyl-D-glutamyl-L-lysyl-D-alanyl-D-alanine + ATP + NH3 => Undecaprenyl-diphospho-N-acetylmuramoyl-(N-acetylglucosamine)-L-alanyl-D-glutaminyl-L-lysyl-D-alanyl-D-alanine + ADP + Phosphate + H+ in the c0bf. Undecaprenyl-diphospho-N-acetylmuramoyl-(N-acetylglucosamine)- (EC 6.3.1.2), encoded by fig|6666666.1032887.peg.3149.
- dATP + H+ + GMP <=> dADP + GDP in the c0bf. guanylate kinase (GMP:dATP), encoded by fig|6666666.1032887.peg.1291.
- 5beta-Cholestane-3alpha,7alpha,26-triol + NAD <=> 3alpha,7alpha-Dihydroxy-5beta-cholestan-26-al + NADH + H+ in the c0bf. rxn03282 (EC 1.1.1.1), encoded by fig|6666666.1032887.peg.578 or fig|6666666.1032887.peg.3597.
- => RNA transcription in the c0bf. RNA transcription, encoded by (fig|6666666.1032887.peg.1236 or fig|6666666.1032887.peg.1549) and (fig|6666666.1032887.peg.3314) and (fig|6666666.1032887.peg.544) and (fig|6666666.1032887.peg.2609) and (fig|6666666.1032887.peg.2645) and unknown genes and (fig|6666666.1032887.peg.2608) and (fig|6666666.1032887.peg.3346) and unknown gene.
- beta-D-Mannoside + H2O <=> D-Mannose + ROH in the c0bf. beta-D-mannoside mannohydrolase (EC 3.2.1.25), encoded by fig|6666666.1032887.peg.3240.
- Arabinan + 2 H2O => 3 L-Arabinose in the c0bf. alpha-N-arabinofuranosidase (EC 3.2.1.55), encoded by fig|6666666.1032887.peg.1275.
- 1-tetradec-7-enoyl-sn-glycerol 3-phosphate + H2O => tetradecenoate + 2 H+ + Glycerol-3-phosphate in the c0bf. Lysophospholipase L1 (2-acylglycerophosphotidate, n-C14:1) (periplasm) (EC 3.1.1.5), encoded by fig|6666666.1032887.peg.2854.
- N-Methylhexanamide + H2O <=> Methanamine + Hexanoate in the c0bf. N-Methylhexanamide amidohydrolase (EC 3.5.1.39), encoded by fig|6666666.1032887.peg.1295.
- alpha-D-Hexose 1-phosphate <=> alpha-D-Hexose 6-phosphate in the c0bf. alpha-D-Hexose 1-phosphate 1,6-phosphomutase (EC 5.4.2.2), encoded by fig|6666666.1032887.peg.650.
- Aminoacetaldehyde + H2O + NAD => NADH + Glycine + 2 H+ in the c0bf. aldehyde dehydrogenase (aminoacetaldehyde, NAD), encoded by fig|6666666.1032887.peg.4136.
- Ala-Leu + H2O => L-Leucine + L-Alanine in the c0bf. aminopeptidase (EC 3.4.13.18), encoded by fig|6666666.1032887.peg.2639 or fig|6666666.1032887.peg.2852.
- Diglucosyl-1,2 diisotetradecanoylglycerol + 24 CDPglycerol <=> Isotetradecanoyllipoteichoic acid (n=24), linked, unsubstituted + 24 CMP + 24 H+ in the c0bf. isotetradecanoyl-lipoteichoic acid synthesis (n=24), linked, unsubstituted (EC 2.7.8.12), encoded by fig|6666666.1032887.peg.3563.
- Secondary alcohol + NAD <=> Ketone + NADH + H+ in the c0bf. Secondary_alcohol:NAD+ oxidoreductase (EC 1.1.1.1), encoded by fig|6666666.1032887.peg.3597 or fig|6666666.1032887.peg.578.
- fa12 + ATP + CoA => fa12coa + PPi + AMP in the c0bf. FACOAL170(anteiso) (EC 6.2.1.3), encoded by fig|6666666.1032887.peg.2685 or fig|6666666.1032887.peg.2932 or fig|6666666.1032887.peg.2211 or fig|6666666.1032887.peg.1864 or fig|6666666.1032887.peg.417 or fig|6666666.1032887.peg.946 or fig|6666666.1032887.peg.3897.
- => Protein biosynthesis in the c0bf. Protein biosynthesis, encoded by (fig|6666666.1032887.peg.2625) and (fig|6666666.1032887.peg.2846) and (fig|6666666.1032887.peg.2641) and (fig|6666666.1032887.peg.2468) and (fig|6666666.1032887.peg.2617) and (fig|6666666.1032887.peg.2619) and (fig|6666666.1032887.peg.2338) and (fig|6666666.1032887.peg.2627) and (fig|6666666.1032887.peg.2267) and (fig|6666666.1032887.peg.2610) and (fig|6666666.1032887.peg.1445) and (fig|6666666.1032887.peg.1090) and unknown gene and (fig|6666666.1032887.peg.2873) and (fig|6666666.1032887.peg.881 or fig|6666666.1032887.peg.2451) and (fig|6666666.1032887.peg.2633) and (fig|6666666.1032887.peg.2302) and (fig|6666666.1032887.peg.3355) and (fig|6666666.1032887.peg.2622) and (fig|6666666.1032887.peg.2653) and (fig|6666666.1032887.peg.2611) and unknown gene and (fig|6666666.1032887.peg.2630) and (fig|6666666.1032887.peg.1529) and unknown gene and (fig|6666666.1032887.peg.2853 or fig|6666666.1032887.peg.3467) and (fig|6666666.1032887.peg.2634) and (fig|6666666.1032887.peg.3324) and (fig|6666666.1032887.peg.3832) and (fig|6666666.1032887.peg.3313) and (fig|6666666.1032887.peg.1064) and (fig|6666666.1032887.peg.1447) and (fig|6666666.1032887.peg.2618) and unknown gene and (fig|6666666.1032887.peg.2895) and (fig|6666666.1032887.peg.2386) and (fig|6666666.1032887.peg.558) and (fig|6666666.1032887.peg.541) and (fig|6666666.1032887.peg.2646) and (fig|6666666.1032887.peg.1287) and (fig|6666666.1032887.peg.2606) and (fig|6666666.1032887.peg.2644) and (fig|6666666.1032887.peg.1712) and (fig|6666666.1032887.peg.3188) and (fig|6666666.1032887.peg.2626) and (fig|6666666.1032887.peg.3110) and (fig|6666666.1032887.peg.2616) and (fig|6666666.1032887.peg.2603) and (fig|6666666.1032887.peg.1530) and (fig|6666666.1032887.peg.2339) and (fig|6666666.1032887.peg.2387) and (fig|6666666.1032887.peg.2628) and (fig|6666666.1032887.peg.553) and (fig|6666666.1032887.peg.1425) and (fig|6666666.1032887.peg.3067) and (fig|6666666.1032887.peg.3270) and (fig|6666666.1032887.peg.2629) and (fig|6666666.1032887.peg.2652) and unknown gene and (fig|6666666.1032887.peg.1561) and unknown gene and (fig|6666666.1032887.peg.2623) and (fig|6666666.1032887.peg.2643) and (fig|6666666.1032887.peg.2712) and (fig|6666666.1032887.peg.2624) and (fig|6666666.1032887.peg.2620) and (fig|6666666.1032887.peg.2300) and (fig|6666666.1032887.peg.2632) and (fig|6666666.1032887.peg.2471) and (fig|6666666.1032887.peg.2631) and (fig|6666666.1032887.peg.450) and (fig|6666666.1032887.peg.2635) and (fig|6666666.1032887.peg.2599) and (fig|6666666.1032887.peg.2621) and (fig|6666666.1032887.peg.2636) and (fig|6666666.1032887.peg.2642) and unknown gene.
- Glyoxalate + H2O + NAD <=> Oxalate + NADH + 2 H+ in the c0bf. aldehyde dehydrogenase (glyoxylate, NAD), encoded by fig|6666666.1032887.peg.4136.
- 12-methyl-tridecanoyl-ACP + Malonyl-acyl-carrierprotein- => 14-methyl-3-oxo-pentadecanoyl-ACP + CO2 + ACP in the c0bf. 12-methyl-tridecanoyl-ACP:malonyl-[acyl-carrier-protein] C-acyltransferase (decarboxylating) (EC 2.3.1.0), encoded by (fig|6666666.1032887.peg.3210) and (fig|6666666.1032887.peg.3206).
- alpha-L-Fucoside + H2O <=> Alcohol + L-Fucose in the c0bf. alpha-L-fucoside fucohydrolase (EC 3.2.1.51), encoded by fig|6666666.1032887.peg.1275.
- 1,2-Diisohexadecanoyl-sn-glycerol + ATP <=> ADP + 1,2-diisohexadecanoyl-sn-glycerol 3-phosphate in the c0bf. isohexadecanoyl-Diacylglycerol kinase (EC 2.7.1.107), encoded by fig|6666666.1032887.peg.1693.
- 1,2-diisohexadecanoyl-sn-glycerol 3-phosphate + CTP <=> PPi + H+ + CDP-1,2-diisohexadecanoylglycerol in the c0bf. isohexadecanoyl-phosphatidate cytidylyltransferase (EC 2.7.7.41), encoded by fig|6666666.1032887.peg.3338.